AGORA 1.03 Megamonas funiformis YIT 11815: Glyoxylate and dicarboxylate metabolism
Organism: Megamonas funiformis YIT 11815
11 reactions and 12 genes.

reaction | equation | compartment | EC | gene rule | PMID
Glycoaldehyde:CO2 ligase | CO2 + glycolaldehyde -> H+ + 3-hydroxypyruvate | cytosol | - | g.27486.CDS.583 or g.27486.CDS.1753 or g.27486.CDS.345 | -
lacaldehyde reductase (S-propane-1,2-diol forming) | H+ + (S)-lactaldehyde + NADH <-> (S)-propane-1,2-diol + NAD+ | cytosol | 1.1.1.77 | g.27486.CDS.1819 or g.27486.CDS.1819 | -
Phosphoglycolate Phosphatase | 2-phosphonatoglycolate(3-) + H2O -> glycolate + phosphate | cytosol | 3.1.3.18 | g.27486.CDS.844 or g.27486.CDS.2182 or g.27486.CDS.1144 | -
Glycolate oxidase | glycolate + O2 -> glyoxylate + Hydrogen peroxide | cytosol | 1.1.3.15 | unknown gene and g.27486.CDS.1879 | -
Glycolate oxidase | glycolate + Ubiquinone-8 -> glyoxylate + Ubiquinol-8 | cytosol | - | g.27486.CDS.1879 and unknown genes | -
Glycolate oxidase | glycolate + Menaquinone 8 -> glyoxylate + Menaquinol 8 | cytosol | - | unknown genes and g.27486.CDS.1879 | -
Glycolate oxidase | 2-Demethylmenaquinone 8 + glycolate -> 2-Demethylmenaquinol 8 + glyoxylate | cytosol | - | unknown genes and g.27486.CDS.1879 | -
L(+)-tartrate dehydratase | L-tartrate -> H2O + Oxaloacetate | cytosol | 4.2.1.32 | g.27486.CDS.853 or g.27486.CDS.307 | -
tartronate semialdehyde reductase | 2-Hydroxy-3-oxopropanoate + H+ + NADH <-> D-glycerate + NAD+ | cytosol | 1.1.1, 1.1.1.60 | g.27486.CDS.1207 or g.27486.CDS.1207 | -
Glycerate Kinase | ATP + D-glycerate -> D-Glycerate 2-phosphate + ADP + H+ | cytosol | 2.7.1.165, 2.7.1.31 | g.27486.CDS.1529 | -
tartronate semialdehyde reductase, NADP | 2-Hydroxy-3-oxopropanoate + H+ + NADPH -> D-glycerate + NADP+ | cytosol | - | g.27486.CDS.1207 or g.27486.CDS.1207 | -